Model Exported from COBRA Toolbox (hongzhonglu/yeast_GEM_multi_omics_analysis): Transport [erm, er]
Organism: Saccharomyces cerevisiae S288C
5 reactions and 1 gene.

- lignoceric acid (s_2869) <=> lignoceric acid (s_1085) in the cytoplasm. lignoceric acid transport, ER membrane-ER, no gene assigned.
- cerotic acid (s_2870) <=> cerotic acid (s_0507) in the cytoplasm. cerotic acid transport, ER membrane-ER, no gene assigned.
- ergosterol (s_0667) <=> ergosterol (s_3441) in the cytoplasm. ergosterol transport, ER-ER membrane, no gene assigned.
- phosphate (s_1323) => phosphate (s_2966) in the cytoplasm. phosphate transport, ER-ER membrane, no gene assigned.
- cholesterol (s_3787) <=> cholesterol (s_3788) in the cytoplasm. Probable ATP-dependent permease, encoded by ADP1. added after new annotation (PR #142)